# beta-Alanine metabolism - Rhodococcus sp. M8-35
KEGG pathway rhmz00410
Organism: Rhodococcus sp. M8-35 (Prokaryotes > Bacteria > Actinomycetota > Rhodococcus)
Projected from a reference pathway through KEGG orthologs, so not all of it need apply to this organism.
Only part of this genome's gene assignments is listed here.
Class: Metabolism > Metabolism of other amino acids

## Reactions
  beta-Alanine <=> 3-Oxopropanoate. beta-Alanine + 2-Oxoglutarate <=> 3-Oxopropanoate + L-Glutamate (R00908, EC 2.6.1.19). Catalysed by 4-aminobutyrate aminotransferase / (S)-3-amino-2-methylpropionate transaminase / 5-aminovalerate transaminase: gabT (QWU03_17610).
  beta-Alanine => Pantothenate. ATP + (R)-Pantoate + beta-Alanine <=> AMP + Diphosphate + Pantothenate (R02473, EC 6.3.2.1). Catalysed by pantoate--beta-alanine ligase: panC (QWU03_21505).
  3-Aminopropanal => beta-Alanine. 3-Aminopropanal + NAD+ + H2O <=> beta-Alanine + NADH + H+ (R00904, EC 1.2.1.3). Catalysed by aldehyde dehydrogenase (NAD+): QWU03_23575.
  4-Aminobutyraldehyde => 4-Aminobutanoate. 4-Aminobutyraldehyde + NAD+ + H2O <=> 4-Aminobutanoate + NADH + H+ (R02549, EC 1.2.1.3). Catalysed by aldehyde dehydrogenase (NAD+): QWU03_23575.
